Organism: Mus musculus
Category: Metabolic
Propagated by homology from PW038311

Description
A triglyceride (TG, triacylglycerol, TAG, or triacylglyceride) is an ester derived from glycerol and three fatty acids. Triglycerides are the main constituents of body fat in humans and other animals, as well as vegetable fat. They are also present in the blood to enable the bidirectional transference of adipose fat and blood glucose from the liver, and are a major component of human skin oils. (Wikipedia) De novo biosynthesis of triglycerides is also known as the phosphatidic acid pathway, and it is mainly associated with the liver and adipose tissue. All membrane-localized enzymes are coloured dark green in the image. First, dihydroxyacetone phosphate (or glycerone phosphate) from glycolysis is used by the cytosolic enzyme glycerol-3-phosphate dehydrogenase [NAD(+)] to synthesize sn-glycerol 3-phosphate. Second, the mitochondrial outer membrane enzyme glycerol-3-phosphate acyltransferase esterifies an acyl-group to the sn-1 position of sn-glycerol 3-phosphate to form 1-acyl-sn-glycerol 3-phosphate (lysophosphatidic acid or LPA). The next three steps are localized to the endoplasmic reticulum membrane. The enzyme 1-acyl-sn-glycerol-3-phosphate acyltransferase converts LPA into phosphatidic acid (1,2-diacyl-sn-glycerol 3-phosphate) by esterifying an acyl-group to the sn-2 position of the glycerol backbone. Next, magnesium-dependent phosphatidate phosphatase catalyzes the conversion of phosphatidic acid into diacylglycerol. Last, the enzyme diacylglycerol O-acyltransferase synthesizes triacylglycerol from diacylglycerol and a fatty acyl-CoA.

Proteins
Glycerol-3-phosphate dehydrogenase [NAD(+)], cytoplasmic (Gpd1, P13707)

Metabolites
Anteisopentadecanoyl-CoA; Coenzyme A; DG(8:0/a-15:0/0:0); Dihydroxyacetone phosphate; Glycerol 3-phosphate; Hydrogen Ion; LysoPA(8:0/0:0); NAD; NADH; Octanoyl-CoA; PA(8:0/a-15:0); Phosphate; Stearoyl-CoA; TG(8:0/a-15:0/18:0); Water

Reactions among these elements
1. Dihydroxyacetone phosphate + NADH => Glycerol 3-phosphate + NAD; catalysed by Glycerol-3-phosphate dehydrogenase [NAD(+)], cytoplasmic (Gpd1)
2. Octanoyl-CoA + Glycerol 3-phosphate => Coenzyme A + LysoPA(8:0/0:0); catalysed by Glycerol-3-phosphate acyltransferase (Gpam)
3. LysoPA(8:0/0:0) + Anteisopentadecanoyl-CoA => Coenzyme A + PA(8:0/a-15:0); catalysed by 1-Acyl-sn-glycerol-3-phosphate acyltransferase (Agpat2)
4. PA(8:0/a-15:0) + Water => DG(8:0/a-15:0/0:0) + Phosphate; catalysed by Phosphatidate phosphatase (Lpin1)
5. DG(8:0/a-15:0/0:0) + Stearoyl-CoA => TG(8:0/a-15:0/18:0) + Coenzyme A; catalysed by Diacylglycerol O-acyltransferase

Pathway: De Novo Triacylglycerol Biosynthesis TG(8:0/a-15:0/18:0) (PW147502)